Propanoate metabolism in Escherichia coli 95 0943
Subsystem of AGORA2 Escherichia coli 95 0943, a genome-scale metabolic model of Escherichia coli 95 0943, version 2.01. It holds 18 reactions and 32 genes.

- 2-Hydroxybutyrate + NAD+ <-> 2-Oxobutanoate + H+ + NADH in the cytosol. 2-Hydroxybutyrate:NAD+ Oxidoreductase (EC 1.1.1.27), encoded by EC950943_RS03625.
- 2-Oxobutanoate + CoA -> Formate + Propanoyl-CoA in the cytosol. 2-Oxobutanoate formate lyase (EC 2.3.1.54), encoded by (EC950943_RS06020 or EC950943_RS01755) or EC950943_RS06020.
- H2O + Oxaloacetate + Propanoyl-CoA -> 2-methylcitrate(3-) + CoA + H+ in the cytosol. 2-Methylcitrate Synthase (EC 2.3.3.5), encoded by (EC950943_RS22370 or WP_001285914.1) or EC950943_RS01465.
- 2-methylcitrate(3-) -> (Z)-but-2-ene-1,2,3-tricarboxylate + H2O in the cytosol. 2-methylcitrate dehydratase (EC 4.2.1.79), encoded by WP_001275870.1 or EC950943_RS22365.
- (Z)-but-2-ene-1,2,3-tricarboxylate + H2O -> (2S,3R)-3-hydroxybutane-1,2,3-tricarboxylate in the cytosol. 2-methylisocitrate dehydratase (EC 4.2.1.99), no gene assigned.
- (2S,3R)-3-hydroxybutane-1,2,3-tricarboxylate <-> Pyruvate + Succinate in the cytosol. methylisocitrate lyase (EC 4.1.3.30), encoded by EC950943_RS22375 or WP_000052201.1.
- Malonyl-CoA + Pyruvate <-> Acetyl-CoA + Oxaloacetate in the cytosol. Malonyl CoA pyruvate carboxytransferase, encoded by EC950943_RS00490.
- (S)-methylmalonyl-CoA(5-) + Pyruvate <-> Oxaloacetate + Propanoyl-CoA in the cytosol. S 2 Methyl 3 oxopropanoyl CoA pyruvate carboxyltransferase, encoded by EC950943_RS00490.
- choloyl-CoA(4-) + Propanoyl-CoA <-> 3alpha,7alpha,12alpha-trihydroxy-24-oxo-5beta-cholestan-26-oyl-CoA(4-) + CoA in the cytosol. Propanoyl-CoA:acetyl-CoA C-acyltransferase, encoded by WP_001301800.1 or EC950943_RS22325.
- phosphate + Propanoyl-CoA -> CoA + Propanoyl phosphate in the cytosol. Phosphate acetyltransferase (EC 2.3.1.8), encoded by WP_000582946.1 or WP_000086716.1 or EC950943_RS10130.
- ADP + Propanoyl phosphate <-> ATP + Propionate in the cytosol. Propionate kinase (EC 2.7.2.1), encoded by (EC950943_RS06015 or WP_000095707.1 or EC950943_RS10135) or (WP_001301837.1 or EC950943_RS06015) or (EC950943_RS06015 or WP_001301837.1).
- ATP + CoA + Propionate -> ADP + phosphate + Propanoyl-CoA in the cytosol. Acetate Coenzyme A Ligase (ADP-Forming) (EC 6.2.1.13), encoded by (EC950943_RS01150 or WP_000078217.1) and (EC950943_RS22360 or WP_000010271.1).
- ATP + CoA + Propionate -> AMP + Propanoyl-CoA + Diphosphate in the cytosol. Acetyl Coenzyme A Synthase (Propionate) (EC 6.2.1.17), encoded by WP_000010271.1 or EC950943_RS22360.
- 3-hydroxypropionate + NAD+ <-> H+ + 3-oxopropanoate + NADH in the cytosol. 3-Hydroxypropionate Dehydrogenase (EC 1.1.1.59), encoded by EC950943_RS14585.
- CoA + 3-oxopropanoate + NADP+ <-> H+ + Malonyl-CoA + NADPH in the cytosol. 3-Oxopropanoate:NADP+ oxidoreductase (decarboxylating, CoA-acetylating), encoded by WP_000799956.1 or EC950943_RS04645.
- Acetoacetate + ATP + CoA -> Acetoacetyl-CoA + AMP + Diphosphate in the cytosol. Acetoacetyl Coenzyme A:Acetate Coa-Transferase (EC 6.2.1.16), encoded by unknown gene and (WP_000954308.1 or EC950943_RS13025).
- ATP + H+ + Isobutyrate, 2-Methylpropanoate <-> 2-Methylpropanoyl phosphate + ADP in the cytosol. ATP:branched-chain-fatty-acid 1-phosphotransferase, encoded by WP_001290322.1.
- Succinyl-CoA <-> (R)-methylmalonyl-CoA(5-) in the cytosol. Methylmalonyl-CoA mutase (EC 5.4.99.2), encoded by EC950943_RS06980 or WP_000064252.1.

Genes: EC950943_RS03625, EC950943_RS14585, WP_000954308.1, EC950943_RS13025, EC950943_RS01150, WP_000078217.1, EC950943_RS22360, WP_000010271.1, WP_001290322.1, EC950943_RS00490, WP_001275870.1, EC950943_RS22365, EC950943_RS22375, WP_000052201.1, EC950943_RS22370, WP_001285914.1, EC950943_RS01465, EC950943_RS06980, WP_000064252.1, WP_000799956.1, EC950943_RS04645, EC950943_RS06020, EC950943_RS01755, EC950943_RS06015, WP_000095707.1, EC950943_RS10135, WP_001301837.1, WP_001301800.1, EC950943_RS22325, WP_000582946.1, WP_000086716.1, EC950943_RS10130